# Homologous recombination - Trueperella pyogenes TP8
KEGG pathway tpyo03440
Organism: Trueperella pyogenes TP8 (Prokaryotes > Bacteria > Actinomycetota > Trueperella)
Derived from the reference map by orthology, which does not show that the pathway is active here.
Class: Genetic Information Processing > Replication and repair

Genes
X956_07385: single-stranded DNA-binding protein [K03111]
X956_00170: single-strand binding protein [K03111]
X956_00065: recombinase RecF [K03629]
X956_04980: DNA repair protein RecO [K03584]
X956_01230: recombinase RecR [K06187]
X956_06790: recombinase RecA [K03553]
X956_05970: Holliday junction DNA helicase RuvA [K03550]
X956_05965: Holliday junction DNA helicase RuvB [K03551; EC 5.6.2.4]
X956_05975: crossover junction endodeoxyribonuclease RuvC [K01159; EC 3.1.21.10]
X956_00605: ATPase AAA [K03655; EC 5.6.2.4]
X956_04410: DNA helicase RecG [K03655; EC 5.6.2.4]
X956_06605: DNA polymerase III subunit alpha [K02337; EC 2.7.7.7]
X956_00070: DNA polymerase III subunit beta [K02338; EC 2.7.7.7]
X956_01225: DNA polymerase III subunit gamma/tau [K02343; EC 2.7.7.7]
X956_04855: DNA polymerase III subunit delta [K02340; EC 2.7.7.7]
X956_09750: DNA polymerase III subunit delta' [K02341; EC 2.7.7.7]
X956_03350: DNA polymerase III subunit epsilon [K02342; EC 2.7.7.7]
X956_06180: DNA polymerase III subunit epsilon [K02342; EC 2.7.7.7]
X956_06235: DNA polymerase III subunit epsilon [K02342; EC 2.7.7.7]
X956_05760: hypothetical protein [K04066; EC 5.6.2.4]
